De Novo Triacylglycerol Biosynthesis TG(22:1(13Z)/14:1(9Z)/22:4(7Z,10Z,13Z,16Z)) (SMP0023503, PW024378)

Organism: Homo sapiens
Category: Metabolic

Description
A triglyceride (TG, triacylglycerol, TAG, or triacylglyceride) is an ester derived from glycerol and three fatty acids. Triglycerides are the main constituents of body fat in humans and other animals, as well as vegetable fat. They are also present in the blood to enable the bidirectional transference of adipose fat and blood glucose from the liver, and are a major component of human skin oils. (Wikipedia) De novo biosynthesis of triglycerides is also known as the phosphatidic acid pathway, and it is mainly associated with the liver and adipose tissue. All membrane-localized enzymes are coloured dark green in the image. First, dihydroxyacetone phosphate (or glycerone phosphate) from glycolysis is used by the cytosolic enzyme glycerol-3-phosphate dehydrogenase [NAD(+)] to synthesize sn-glycerol 3-phosphate. Second, the mitochondrial outer membrane enzyme glycerol-3-phosphate acyltransferase esterifies an acyl-group to the sn-1 position of sn-glycerol 3-phosphate to form 1-acyl-sn-glycerol 3-phosphate (lysophosphatidic acid or LPA). The next three steps are localized to the endoplasmic reticulum membrane. The enzyme 1-acyl-sn-glycerol-3-phosphate acyltransferase converts LPA into phosphatidic acid (1,2-diacyl-sn-glycerol 3-phosphate) by esterifying an acyl-group to the sn-2 position of the glycerol backbone. Next, magnesium-dependent phosphatidate phosphatase catalyzes the conversion of phosphatidic acid into diacylglycerol. Last, the enzyme diacylglycerol O-acyltransferase synthesizes triacylglycerol from diacylglycerol and a fatty acyl-CoA.

Proteins
Glycerol-3-phosphate acyltransferase 1, mitochondrial (GPAM, Q9HCL2); Glycerol-3-phosphate dehydrogenase [NAD(+)], cytoplasmic (GPD1, P21695); 1-acyl-sn-glycerol-3-phosphate acyltransferase alpha (AGPAT1, Q99943); Diacylglycerol O-acyltransferase 1 (DGAT1, O75907); Phosphatidate phosphatase LPIN1 (LPIN1, Q14693)

Metabolites
Adrenoyl-CoA; Coenzyme A; DG(22:1(13Z)/14:1(9Z)/0:0); Dihydroxyacetone phosphate; Erucoyl-CoA; Glycerol 3-phosphate; Hydrogen Ion; LPA(22:1(13Z)/0:0); Myristoleoyl-CoA; NAD; NADH; PA(22:1(13Z)/14:1(9Z)); Phosphate; TG(22:1(13Z)/14:1(9Z)/22:4(7Z,10Z,13Z,16Z)); Water

Reactions
1. NADH + Dihydroxyacetone phosphate + Hydrogen Ion => NAD + Glycerol 3-phosphate; catalyst: Glycerol-3-phosphate dehydrogenase [NAD(+)], cytoplasmic (GPD1)
2. Glycerol 3-phosphate + Erucoyl-CoA => Coenzyme A + LPA(22:1(13Z)/0:0); catalyst: Glycerol-3-phosphate acyltransferase 1, mitochondrial (GPAM)
3. LPA(22:1(13Z)/0:0) + Myristoleoyl-CoA => Coenzyme A + PA(22:1(13Z)/14:1(9Z)); catalyst: 1-acyl-sn-glycerol-3-phosphate acyltransferase alpha (AGPAT1)
4. PA(22:1(13Z)/14:1(9Z)) + Water => Phosphate + DG(22:1(13Z)/14:1(9Z)/0:0); catalyst: Phosphatidate phosphatase LPIN1 (LPIN1)
5. DG(22:1(13Z)/14:1(9Z)/0:0) + Adrenoyl-CoA => Coenzyme A + TG(22:1(13Z)/14:1(9Z)/22:4(7Z,10Z,13Z,16Z)); catalyst: Diacylglycerol O-acyltransferase 1 (DGAT1)

Linked pathways
Glycolysis via Dihydroxyacetone phosphate

References
PMID 18238778, PMID 21873652, PMID 16214399, PMID 8944226, PMID 24549054, PMID 7772607, PMID 14702039, PMID 17974005